De Novo Triacylglycerol Biosynthesis TG(8:0/i-13:0/a-25:0) (SMP0037562, PW038465)

Organism: Homo sapiens
Category: Metabolic

Description:
A triglyceride (TG, triacylglycerol, TAG, or triacylglyceride) is an ester derived from glycerol and three fatty acids. Triglycerides are the main constituents of body fat in humans and other animals, as well as vegetable fat. They are also present in the blood to enable the bidirectional transference of adipose fat and blood glucose from the liver, and are a major component of human skin oils. (Wikipedia) De novo biosynthesis of triglycerides is also known as the phosphatidic acid pathway, and it is mainly associated with the liver and adipose tissue. All membrane-localized enzymes are coloured dark green in the image. First, dihydroxyacetone phosphate (or glycerone phosphate) from glycolysis is used by the cytosolic enzyme glycerol-3-phosphate dehydrogenase [NAD(+)] to synthesize sn-glycerol 3-phosphate. Second, the mitochondrial outer membrane enzyme glycerol-3-phosphate acyltransferase esterifies an acyl-group to the sn-1 position of sn-glycerol 3-phosphate to form 1-acyl-sn-glycerol 3-phosphate (lysophosphatidic acid or LPA). The next three steps are localized to the endoplasmic reticulum membrane. The enzyme 1-acyl-sn-glycerol-3-phosphate acyltransferase converts LPA into phosphatidic acid (1,2-diacyl-sn-glycerol 3-phosphate) by esterifying an acyl-group to the sn-2 position of the glycerol backbone. Next, magnesium-dependent phosphatidate phosphatase catalyzes the conversion of phosphatidic acid into diacylglycerol. Last, the enzyme diacylglycerol O-acyltransferase synthesizes triacylglycerol from diacylglycerol and a fatty acyl-CoA.

Proteins:
Glycerol-3-phosphate acyltransferase 1, mitochondrial (GPAM, Q9HCL2); Glycerol-3-phosphate dehydrogenase [NAD(+)], cytoplasmic (GPD1, P21695); 1-acyl-sn-glycerol-3-phosphate acyltransferase alpha (AGPAT1, Q99943); Diacylglycerol O-acyltransferase 1 (DGAT1, O75907); Phosphatidate phosphatase LPIN1 (LPIN1, Q14693)

Metabolites:
Anteisopentacosanoyl-CoA; Coenzyme A; DG(8:0/i-13:0/0:0); Dihydroxyacetone phosphate; Glycerol 3-phosphate; Hydrogen Ion; Isotridecanoyl-CoA; LPA(8:0/0:0); NAD; NADH; Octanoyl-CoA; PA(8:0/i-13:0); Phosphate; TG(8:0/i-13:0/a-25:0); Water

Steps:
1. NADH + Dihydroxyacetone phosphate + Hydrogen Ion => NAD + Glycerol 3-phosphate; catalyst: Glycerol-3-phosphate dehydrogenase [NAD(+)], cytoplasmic (GPD1)
2. Octanoyl-CoA + Glycerol 3-phosphate => Coenzyme A + LPA(8:0/0:0); catalyst: Glycerol-3-phosphate acyltransferase 1, mitochondrial (GPAM)
3. LPA(8:0/0:0) + Isotridecanoyl-CoA => Coenzyme A + PA(8:0/i-13:0); catalyst: 1-acyl-sn-glycerol-3-phosphate acyltransferase alpha (AGPAT1)
4. Water + PA(8:0/i-13:0) => DG(8:0/i-13:0/0:0) + Phosphate; catalyst: Phosphatidate phosphatase LPIN1 (LPIN1)
5. Anteisopentacosanoyl-CoA + DG(8:0/i-13:0/0:0) => Coenzyme A + TG(8:0/i-13:0/a-25:0); catalyst: Diacylglycerol O-acyltransferase 1 (DGAT1)

Linked pathways:
Glycolysis via Dihydroxyacetone phosphate

References:
PMID 18238778, PMID 21873652, PMID 16214399, PMID 8944226, PMID 24549054, PMID 7772607, PMID 14702039, PMID 17974005